One subsystem of AUG15_reduced_model_CF_ZeLa_P2_Bio146 (LewisLabUCSD/iCHO3K), a genome-scale metabolic model of an organism or community that the file does not name: 1278 reactions and 122 genes (part 7 of 7).

1110. Acetyl Coenzyme A C-Acyltransferase
   CoA + 3-oxoheneicosanoyl coenzyme a -> acetyl-coa + nonadecanoyl coenzyme a  (mitochondrion)
   Genes: Hadha or Hadhb or Acaa2

1111. Medium-Chain Acyl Coenzyme A Dehydrogenase
   FAD + nonadecanoyl coenzyme a -> FADH2 + (2e)-nonadecenoyl coenzyme a  (mitochondrion)
   Genes: Acadvl or Acadl or Acadm or Acad9

1112. Enoyl Coenzyme A Hydratase
   h2o + (2e)-nonadecenoyl coenzyme a -> 3-hydroxynonadecanoyl coenzyme a  (mitochondrion)
   Genes: Hadha or Echs1

1113. 3-Hydroxyacyl Coenzyme A Dehydrogenase
   NAD+ + 3-hydroxynonadecanoyl coenzyme a -> H+ + NADH + 3-oxononadecanoyl coenzyme a  (mitochondrion)
   Genes: Hsd17b10 or Hadha or Hadh

1114. Acetyl Coenzyme A C-Acyltransferase
   CoA + 3-oxononadecanoyl coenzyme a -> acetyl-coa + heptadecanoyl coa  (mitochondrion)
   Genes: Hadha or Hadhb or Acaa2

1115. Medium-Chain Acyl Coenzyme A Dehydrogenase
   FAD + Docosenoyl-CoA -> FADH2 + trans,cis-2,13-docosadienoyl coenzyme a  (mitochondrion)
   Genes: Acadvl or Acadl or Acadm or Acad9

1116. Enoyl Coenzyme A Hydratase
   h2o + trans,cis-2,13-docosadienoyl coenzyme a -> 3(s)-hydroxy-13cis-docosenoyl coenzyme a  (mitochondrion)
   Genes: Hadha or Echs1

1117. 3-Hydroxyacyl Coenzyme A Dehydrogenase
   NAD+ + 3(s)-hydroxy-13cis-docosenoyl coenzyme a -> H+ + NADH + 3-oxo-13cis-docosenoyl-coa  (mitochondrion)
   Genes: Hsd17b10 or Hadha or Hadh

1118. Acetyl Coenzyme A C-Acyltransferase
   CoA + 3-oxo-13cis-docosenoyl-coa -> acetyl-coa + 11z-eicosenoyl coenzyme a  (mitochondrion)
   Genes: Hadha or Hadhb or Acaa2

1119. Medium-Chain Acyl Coenzyme A Dehydrogenase
   FAD + 11z-eicosenoyl coenzyme a -> FADH2 + trans,cis-2,11-eicosadienoyl coenzyme a  (mitochondrion)
   Genes: Acadvl or Acadl or Acadm or Acad9

1120. Enoyl Coenzyme A Hydratase
   h2o + trans,cis-2,11-eicosadienoyl coenzyme a -> 3(s)-hydroxy-11-cis-eicosenoyl coenzyme a  (mitochondrion)
   Genes: Hadha or Echs1

1121. 3-Hydroxyacyl Coenzyme A Dehydrogenase
   NAD+ + 3(s)-hydroxy-11-cis-eicosenoyl coenzyme a -> H+ + NADH + (11Z)-3-oxoicosa-11-enoyl-CoA  (mitochondrion)
   Genes: Hsd17b10 or Hadha or Hadh

1122. Acetyl Coenzyme A C-Acyltransferase
   CoA + (11Z)-3-oxoicosa-11-enoyl-CoA -> acetyl-coa + octadecenoyl-coa (n-c18:1coa)  (mitochondrion)
   Genes: Hadha or Hadhb or Acaa2

1123. Medium-Chain Acyl Coenzyme A Dehydrogenase
   FAD + 13z-eicosenoyl coenzyme a -> FADH2 + trans,cis-2,13-eicosadienoyl coenzyme a  (mitochondrion)
   Genes: Acadvl or Acadl or Acadm or Acad9

1124. Enoyl Coenzyme A Hydratase
   h2o + trans,cis-2,13-eicosadienoyl coenzyme a -> 3(s)-hydroxy-13-cis-eicosenoyl coenzyme a  (mitochondrion)
   Genes: Hadha or Echs1

1125. 3-Hydroxyacyl Coenzyme A Dehydrogenase
   NAD+ + 3(s)-hydroxy-13-cis-eicosenoyl coenzyme a -> H+ + NADH + (13Z)-3-oxoicosenoyl-CoA(4-)  (mitochondrion)
   Genes: Hsd17b10 or Hadha or Hadh

1126. Acetyl Coenzyme A C-Acyltransferase
   CoA + (13Z)-3-oxoicosenoyl-CoA(4-) -> acetyl-coa + cis-vaccenoyl CoA  (mitochondrion)
   Genes: Hadha or Hadhb or Acaa2

1127. Acyl Coenzyme A Oxidase
   o2 + 17z-hexacosenoyl coenzyme a -> hydrogen peroxide + trans,cis-2,17-hexacosadienoyl coenzyme a  (peroxisome)
   Genes: Acox3 or Acox1

1128. Enoyl Coenzyme A Hydratase
   h2o + trans,cis-2,17-hexacosadienoyl coenzyme a -> 3(s)-hydroxy-hexacosenoyl coenzyme a  (peroxisome)
   Genes: Ehhadh

1129. 3-Hydroxyacyl Coenzyme A Dehydrogenase
   NAD+ + 3(s)-hydroxy-hexacosenoyl coenzyme a -> H+ + NADH + 3-oxo-hexacosenoyl coenzyme a  (peroxisome)
   Genes: Ehhadh or Hsd17b4

1130. Acetyl Coenzyme A C-Acyltransferase
   CoA + 3-oxo-hexacosenoyl coenzyme a -> acetyl-coa + nervonyl coenzyme a  (peroxisome)
   Genes: LOC100754813 or Myo5b

1131. peroxisomal acyl-CoA thioesterase (C24:1)
   h2o + nervonyl coenzyme a -> H+ + CoA + nervonate; cis-15-tetracosenoate  (peroxisome)
   Genes: Them5 or LOC100773433

1132. fatty-acid--CoA ligase (n-C24:1)
   CoA + atp c10h12n5o13p3 + nervonate; cis-15-tetracosenoate -> diphosphate + amp c10h12n5o7p + nervonyl coenzyme a  (peroxisome)
   Genes: Slc27a1 or Slc27a2 or Slc27a3 or Slc27a4 or Slc27a5 or Slc27a6

1133. Beta Oxidation of Long Chain Fatty Acid
   3 h2o + 3 o2 + 3 CoA + 3 NAD+ + nervonyl coenzyme a -> 3 hydrogen peroxide + 3 H+ + 3 acetyl-coa + 3 NADH + octadecenoyl-coa (n-c18:1coa)  (peroxisome)
   Genes: (Hsd17b4 and LOC100754813 and Acox1) or (Acox1 and LOC100754813 and Ehhadh) or (Acox1 and Hsd17b4 and LOC100754813) or (LOC100754813 and Acox1 and Ehhadh)

1134. Beta oxidation of long chain fatty acid
   h2o + o2 + CoA + NAD+ + nervonyl coenzyme a -> hydrogen peroxide + H+ + acetyl-coa + NADH + c22:1 fatty acyl-coa  (peroxisome)
   Genes: Acox1 and (Hsd17b4 or Ehhadh) and (Scp2 or LOC100753943 or LOC100754813)

1135. Beta oxidation of long chain fatty acid
   h2o + o2 + CoA + NAD+ + c22:1 fatty acyl-coa -> hydrogen peroxide + H+ + acetyl-coa + NADH + c20:1 fatty acyl-coa  (peroxisome)
   Genes: Acox1 and (Hsd17b4 or Ehhadh) and (Scp2 or LOC100753943 or LOC100754813)

1136. Beta oxidation of long chain fatty acid
   h2o + o2 + CoA + NAD+ + c20:1 fatty acyl-coa -> hydrogen peroxide + H+ + acetyl-coa + NADH + octadecenoyl-coa (n-c18:1coa)  (peroxisome)
   Genes: Acox1 and (Hsd17b4 or Ehhadh) and (Scp2 or LOC100753943 or LOC100754813)

1137. Fatty Acid Beta Oxidation (C24:1->C22:1), Peroxisomal
   h2o + o2 + CoA + NAD+ + nervonyl coenzyme a -> hydrogen peroxide + H+ + acetyl-coa + NADH + Docosenoyl-CoA  (peroxisome)
   Genes: Acox1 and (Hsd17b4 or Ehhadh) and (Scp2 or LOC100753943 or LOC100754813)

1138. acyl-CoA oxidase (n-9,C24:1)
   o2 + nervonyl coenzyme a -> hydrogen peroxide + trans,cis-2,15-tetracosadienoyl-coa  (peroxisome)
   Genes: Acox1

1139. 3-hydroxyacyl-CoA dehydratase (n-9,C24:1)
   h2o + trans,cis-2,15-tetracosadienoyl-coa <-> (3R,15Z)-3-hydroxytetracosenoyl-CoA(4-)  (peroxisome)
   Genes: Hsd17b4 or Ehhadh

1140. 3-hydroxyacyl-CoA dehydrogenase (n-9,C24:1)
   NAD+ + (3R,15Z)-3-hydroxytetracosenoyl-CoA(4-) -> H+ + NADH + 3-oxo-docosa-7,10,13,16-all-cis-tetraenoyl-coa  (peroxisome)
   Genes: Hsd17b4 or Ehhadh

1141. acetyl-CoA C-acyltransferase (n-9,C24:1)
   CoA + 3-oxo-docosa-7,10,13,16-all-cis-tetraenoyl-coa -> acetyl-coa + Docosenoyl-CoA  (peroxisome)
   Genes: LOC100754813 or LOC100753943

1142. Acyl Coenzyme A Oxidase
   o2 + 13z-eicosenoyl coenzyme a -> hydrogen peroxide + trans,cis-2,13-eicosadienoyl coenzyme a  (peroxisome)
   Genes: Acox3 or Acox1

1143. Enoyl Coenzyme A Hydratase
   h2o + trans,cis-2,13-eicosadienoyl coenzyme a -> 3(s)-hydroxy-13-cis-eicosenoyl coenzyme a  (peroxisome)
   Genes: Ehhadh

1144. 3-Hydroxyacyl Coenzyme A Dehydrogenase
   NAD+ + 3(s)-hydroxy-13-cis-eicosenoyl coenzyme a -> H+ + NADH + (13Z)-3-oxoicosenoyl-CoA(4-)  (peroxisome)
   Genes: Hsd17b4 or Ehhadh

1145. Acetyl Coenzyme A C-Acyltransferase
   CoA + (13Z)-3-oxoicosenoyl-CoA(4-) -> acetyl-coa + cis-vaccenoyl CoA  (peroxisome)
   Genes: LOC100754813

1146. Enoyl Coenzyme A Hydratase
   6 h2o + 6 CoA + 6 NAD+ + 5 FAD + 9e-tetradecenoyl coenzyme a -> 7 acetyl-coa + 6 H+ + 6 NADH + 5 FADH2  (mitochondrion)
   Genes: Hsd17b10 or Acadvl or Acadl or Acadm or Echs1 or Hadhb or Acaa2 or Acad9

1147. Enoyl Coenzyme A Hydratase
   8 h2o + 8 CoA + 8 NAD+ + 7 FAD + 13z-octadecenoyl coenzyme a -> 9 acetyl-coa + 8 H+ + 8 NADH + 7 FADH2  (mitochondrion)
   Genes: Hsd17b10 or Acadvl or Acadl or Acadm or Echs1 or Hadhb or Acaa2 or Acad9

1148. Enoyl Coenzyme A Hydratase
   8 h2o + 8 CoA + 8 NAD+ + 7 FAD + 9e-octadecenoic acid -> 9 acetyl-coa + 8 H+ + 8 NADH + 7 FADH2  (mitochondrion)
   Genes: Hsd17b10 or Acadvl or Acadl or Acadm or Echs1 or Hadhb or Acaa2 or Acad9

1149. Enoyl Coenzyme A Hydratase
   8 h2o + 8 CoA + 8 NAD+ + 7 FAD + (7Z)-octadecenoyl-CoA -> 9 acetyl-coa + 8 H+ + 8 NADH + 7 FADH2  (mitochondrion)
   Genes: Hsd17b10 or Acadvl or Acadl or Acadm or Echs1 or Hadhb or Acaa2 or Acad9

1150. Enoyl Coenzyme A Hydratase
   9 h2o + 9 CoA + 9 NAD+ + 8 FAD + 9z-eicosenoyl coenzyme a -> 10 acetyl-coa + 9 H+ + 9 NADH + 8 FADH2  (mitochondrion)
   Genes: Hsd17b10 or Acadvl or Acadl or Acadm or Echs1 or Hadhb or Acaa2 or Acad9

1151. Enoyl Coenzyme A Hydratase
   9 h2o + 9 CoA + 9 NAD+ + 7 FAD + 8z,11z-eicosadienoyl coenzyme a -> 10 acetyl-coa + 9 H+ + 9 NADH + 7 FADH2  (mitochondrion)
   Genes: Hsd17b10 or Acadvl or Acadl or Acadm or Echs1 or Hadhb or Acaa2 or Acad9

1152. Enoyl Coenzyme A Hydratase
   9 h2o + 9 CoA + 9 NAD+ + 6 FAD + 5z,8z,11z-eicosatrienoyl coenzyme a -> 10 acetyl-coa + 9 H+ + 9 NADH + 6 FADH2  (mitochondrion)
   Genes: Hsd17b10 or Acadvl or Acadl or Acadm or Echs1 or Hadhb or Acaa2 or Acad9

1153. Enoyl Coenzyme A Hydratase
   10 h2o + 10 CoA + 10 NAD+ + 9 FAD + 11z-docosenoyl coenzyme a -> 11 acetyl-coa + 10 H+ + 10 NADH + 9 FADH2  (mitochondrion)
   Genes: Hsd17b10 or Acadvl or Acadl or Acadm or Echs1 or Hadhb or Acaa2 or Acad9

1154. Enoyl Coenzyme A Hydratase
   10 h2o + 10 CoA + 10 NAD+ + 7 FAD + 10z,13z,16z-docosatrienoyl coenzyme a -> 11 acetyl-coa + 10 H+ + 10 NADH + 7 FADH2  (mitochondrion)
   Genes: Hsd17b10 or Acadvl or Acadl or Acadm or Echs1 or Hadhb or Acaa2 or Acad9

1155. Enoyl Coenzyme A Hydratase
   9 h2o + 9 CoA + 9 NAD+ + 6 FAD + 11z,14z,17z-eicosatrienoyl coenzyme a -> 10 acetyl-coa + 9 H+ + 9 NADH + 6 FADH2  (mitochondrion)
   Genes: Hsd17b10 or Acadvl or Acadl or Acadm or Echs1 or Hadhb or Acaa2 or Acad9

1156. Enoyl Coenzyme A Hydratase
   10 h2o + 10 CoA + 10 NAD+ + 7 FAD + 13z,16z,19z-docosatrienoyl coenzyme a -> 11 acetyl-coa + 10 H+ + 10 NADH + 7 FADH2  (mitochondrion)
   Genes: Hsd17b10 or Acadvl or Acadl or Acadm or Echs1 or Hadhb or Acaa2 or Acad9

1157. Enoyl Coenzyme A Hydratase
   10 h2o + 10 CoA + 10 NAD+ + 6 FAD + 10z,13z,16z,19z-docosatetraenoyl coenzyme a -> 11 acetyl-coa + 10 H+ + 10 NADH + 6 FADH2  (mitochondrion)
   Genes: Hsd17b10 or Acadvl or Acadl or Acadm or Echs1 or Hadhb or Acaa2 or Acad9

1158. lipase, extracellular
   h2o + Diacylglycerol -> H+ + rtotal c + monoacylglycerol 2  (extracellular space)
   Genes: Lipe

1159. Acylglycerol Lipase, extracellular
   h2o + monoacylglycerol 2 -> H+ + glycerol + r total 2 position  (extracellular space)
   Genes: Lipe

1160. EC:6.2.1.3
   CoA + atp c10h12n5o13p3 + octadecenoate (n-c18:1) -> amp c10h12n5o7p + diphosphate + 9-octadecenoyl-coa; cis-9-octadecenoyl-coa  (endoplasmic reticulum)
   Genes: LOC100773414 or Slc27a6 or Slc27a3 or Slc27a4 or Acsl1 or Slc27a2 or Acsl3

1161. fatty-acyl-CoA elongase (n-C20:1CoA)
   H+ + 9-octadecenoyl-coa; cis-9-octadecenoyl-coa + malonyl-coa -> co2 + CoA + (11Z)-3-oxoicosa-11-enoyl-CoA  (endoplasmic reticulum)
   Genes: Elovl5 or LOC100763438

1162. Hydroxysteroid 17-Beta Dehydrogenase 2 (n-C20:1CoA)
   H+ + NADPH + (11Z)-3-oxoicosa-11-enoyl-CoA <-> NADP+ + 3(s)-hydroxy-11-cis-eicosenoyl-coa  (endoplasmic reticulum)

1163. Hydroxy-Acyl-CoA Dehydrogenase (n-C20:1CoA)
   3(s)-hydroxy-11-cis-eicosenoyl-coa <-> h2o + trans,cis-2,11-eicosadienoyl-coa  (endoplasmic reticulum)
   Genes: Ehhadh

1164. Trans-2,3-Enoyl-CoA Reductase (n-C20:1CoA)
   H+ + NADPH + trans,cis-2,11-eicosadienoyl-coa <-> NADP+ + cis-13-eicosenoyl-coa  (endoplasmic reticulum)
   Genes: Tecr or Tecrl

1165. fatty-acyl-CoA elongase (n-C22:1CoA)
   H+ + malonyl-coa + cis-13-eicosenoyl-coa -> co2 + CoA + 3-oxo-13cis-docosenoyl-coa  (endoplasmic reticulum)
   Genes: Elovl1 or Elovl7 or Elovl5 or Elovl4 or Elovl3 or Elovl2 or LOC100763438

1166. transport into the mitochondria from cytosol (carnitine)
   propionyl-carnitine [cytosol] -> propionyl-carnitine [mitochondrion]
   Genes: Slc25a20

1167. carnitine O-aceyltransferase, mitochondrial
   CoA + propionyl-carnitine -> propanoyl-coa + l-carnitine  (mitochondrion)
   Genes: Crat

1168. RE0578
   h2o + docosanoyl coenzyme a <-> CoA + H+ + behenate, docosanoate  (mitochondrion)
   Genes: LOC100772859 or Acot7

1169. Alpha-Methylacyl Coenzyme A Racemase
   25(s)-trihydroxycoprostanoyl coenzyme a <-> (25r)-3alpha,7alpha,12alpha-trihydroxy-5beta-cholestan-26-oyl coenzyme a  (mitochondrion)
   Genes: LOC100758278

1170. Alpha-Methylacyl Coenzyme A Racemase
   25(s)-trihydroxycoprostanoyl coenzyme a <-> 3alpha,7alpha,12alpha-trihydroxy-5beta-cholestanoyl-coa  (peroxisome)
   Genes: LOC100758278

1171. Enoyl Coenzyme A Hydratase
   h2o + trans-2-cis-8-tetradecadienoyl coenzyme a <-> (3s)-3-hydroxy-cis-8-tetradecenoyl coenzyme a  (mitochondrion)
   Genes: Echs1 or Hadha or Ehhadh

1172. 3-Hydroxyacyl Coenzyme A Dehydrogenase
   NAD+ + (3s)-3-hydroxy-cis-8-tetradecenoyl coenzyme a <-> H+ + NADH + 3-oxo-cis-8-tetradecenoyl coenzyme a  (mitochondrion)
   Genes: Hadha or Ehhadh or Hadh or Hsd17b10 or Hadhb

1173. Long-Chain-Fatty-Acid- Coenzyme A Ligase
   CoA + atp c10h12n5o13p3 + alpha-linolenic acid, c18:3, n-3 <-> amp c10h12n5o7p + diphosphate + (9Z,12Z,15Z-Octadecatrienoyl) coenzyme A  (endoplasmic reticulum)
   Genes: Slc27a2 or Acsl3

1174. Acyl Coenzyme A Oxidase
   o2 + tetracosahexaenoyl coenzyme a -> hydrogen peroxide + trans-2-all-cis-6,9,12,15,18,21-tetracosaheptaenoyl coenzyme a  (peroxisome)
   Genes: Acox3 or Acox1

1175. Acyl Coenzyme A Oxidase
   o2 + tetracosapentaenoyl coenzyme a, n-6 -> hydrogen peroxide + trans-2-all-cis-6,9,12,15,18-tetracosahexaenoyl coenzyme a  (peroxisome)
   Genes: Acox3 or Acox1

1176. RE3174R
   H+ + 10z,13z,16z,19z-docosatetraenoyl coenzyme a + malonyl-coa -> co2 + CoA + 3-oxo-tetracosa-12,15,18,21-all-cis-tetraenoyl-coa  (endoplasmic reticulum)
   Genes: Elovl1 or Elovl2 or Elovl3 or Elovl4 or Elovl5 or LOC100763438 or Elovl7

1177. Acyl Coenzyme A Oxidase
   o2 + 25(s)-trihydroxycoprostanoyl coenzyme a -> hydrogen peroxide + 3alpha,7alpha,12alpha-trihydroxy-5beta-cholest-24-enoyl coenzyme a  (mitochondrion)
   Genes: Acox1

1178. Acyl Coenzyme A Oxidase
   o2 + 25(s)-trihydroxycoprostanoyl coenzyme a -> hydrogen peroxide + 3alpha,7alpha,12alpha-trihydroxy-5beta-cholest-24-enoyl-coa  (peroxisome)
   Genes: Acox3 or Acox1

1179. Palmitate:CoA ligase (AMP-forming) Fatty acid metabolism EC:6.2.1.3
   CoA + atp c10h12n5o13p3 + hexadecanoate (n-c16:0) -> amp c10h12n5o7p + diphosphate + palmitoyl-coa (n-c16:0coa)  (endoplasmic reticulum)
   Genes: Acsl4 or Acsl3 or Acsbg2 or Slc27a2 or Acsl1 or Acsl6 or Acsl5

1180. fatty-acyl-CoA elongase (n-C18:0CoA), EC 2.3.1.199
   H+ + palmitoyl-coa (n-c16:0coa) + malonyl-coa -> co2 + CoA + 3-oxooctadecanoyl-coa(4-)  (endoplasmic reticulum)
   Genes: Elovl1 or Elovl7 or Elovl3 or Elovl4

1181. Hydroxysteroid 17-Beta Dehydrogenase 2 (n-C18:0CoA), EC 1.1.1.211, 1.1.1.330
   H+ + NADPH + 3-oxooctadecanoyl-coa(4-) <-> NADP+ + 3-hydroxyoctadecanoyl-coa(4-)  (endoplasmic reticulum)
   Genes: Hsd17b2 or Hsd17b12

1182. Hydroxy-Acyl-CoA Dehydrogenase (n-C18:0CoA)
   3-hydroxyoctadecanoyl-coa(4-) <-> h2o + trans-octadec-2-enoyl-coa  (endoplasmic reticulum)
   Genes: Hacd2 or Hacd1

1183. Octanoyl-CoA:L-carnitine O-octanoyltransferase EC:2.3.1.137
   CoA + octanoyl carnitine -> l-carnitine + octanoyl-coa (n-c8:0coa)  (mitochondrion)
   Genes: Crat or Cpt2

1184. 3-hydroxyacyl-CoA dehydrogenase (n-C10:0)
   NAD+ + (s)-3-hydroxydecanoyl-coa -> H+ + NADH + 3-oxodecanoyl-coa  (mitochondrion)
   Genes: Hadha or Ehhadh or Hadh or Hsd17b10 or Hadhb

1185. acetyl-CoA C-acyltransferase (n-C10:0)
   CoA + 3-oxodecanoyl-coa -> acetyl-coa + octanoyl-coa (n-c8:0coa)  (mitochondrion)
   Genes: Acaa2 or Hadhb or Scp2

1186. EC:6.2.1.3
   CoA + atp c10h12n5o13p3 + hexadecenoate (n-c16:1) -> amp c10h12n5o7p + diphosphate + trans-hexadec-2-enoyl-coa  (endoplasmic reticulum)
   Genes: Acsl4 or Acsl3 or Acsbg2 or Slc27a2 or Acsl1 or Acsl6 or Acsl5

1187. Long-Chain-Fatty-Acid---Coa Ligase
   8 H+ + CoA + stearidonic acid c18:4, n-3 + atp c10h12n5o13p3 -> amp c10h12n5o7p + diphosphate + stearoyl-coa (n-c18:0coa)  (endoplasmic reticulum)
   Genes: Slc27a1 or Slc27a4 or Acsl4 or Acsl3 or Acsbg2 or Slc27a2 or Acsl1 or Acsl6 or Acsl5 or Acsbg1 or Slc27a3

1188. EC:6.2.1.3
   CoA + atp c10h12n5o13p3 + octadecenoate (n-c18:1) -> amp c10h12n5o7p + diphosphate + octadecenoyl-coa (n-c18:1coa)  (endoplasmic reticulum)
   Genes: Acsl4 or Acsl3 or Acsbg2 or Slc27a2 or Acsl1 or Acsl6 or Acsl5

1189. RE3224
   H+ + octadecenoyl-coa (n-c18:1coa) + malonyl-coa -> co2 + CoA + (11Z)-3-oxoicosa-11-enoyl-CoA  (endoplasmic reticulum)
   Genes: LOC100763438 or Elovl5

1190. EC:6.2.1.3
   CoA + atp c10h12n5o13p3 + Linoleic Acid -> amp c10h12n5o7p + diphosphate + linoleic coenzyme a  (endoplasmic reticulum)
   Genes: Acsl4 or Acsl3 or Acsbg2 or Slc27a2 or Acsl1 or Acsl6 or Acsl5

1191. linoleoyl-CoA:L-carnitine O-linoleoyltransferase
   l-carnitine + linoleic coenzyme a <-> CoA + linoleyl carnitine  (endoplasmic reticulum)
   Genes: Cpt1a and Cpt2

1192. EC:6.2.1.3
   CoA + atp c10h12n5o13p3 + alpha-linolenic acid, c18:3, n-3 -> amp c10h12n5o7p + diphosphate + gamma-linolenoyl-coa  (endoplasmic reticulum)
   Genes: Acsl4 or Acsl3 or Acsbg2 or Slc27a2 or Acsl1 or Acsl6 or Acsl5

1193. fatty-acyl-CoA elongase (n-C20:31CoA)
   H+ + gamma-linolenoyl-coa + malonyl-coa -> co2 + CoA + 3-oxo-dihomo-gama-linolenoyl-coa  (endoplasmic reticulum)
   Genes: Elovl7 or Elovl5

1194. Hydroxysteroid 17-Beta Dehydrogenase 2 (n-C20:31CoA)
   H+ + NADPH + 3-oxo-dihomo-gama-linolenoyl-coa <-> NADP+ + 3(s)-hydroxy-dihomo-gama-linolenoyl coenzyme a  (endoplasmic reticulum)
   Genes: Hsd17b12

1195. Hydroxy-Acyl-CoA Dehydrogenase (n-C20:31CoA)
   3(s)-hydroxy-dihomo-gama-linolenoyl coenzyme a <-> h2o + (2E,8Z,11Z,14Z)-icosatetraenoyl-CoA(4-)  (endoplasmic reticulum)
   Genes: Hacd3 or Hacd2 or Hacd1 or Hacd4

1196. EC:6.2.1.3
   CoA + atp c10h12n5o13p3 + gamma-linolenic acid -> amp c10h12n5o7p + diphosphate + gamma-linolenoyl-coa  (endoplasmic reticulum)
   Genes: Acsl4 or Acsl3 or Acsbg2 or Slc27a2 or Acsl1 or Acsl6 or Acsl5

1197. EC:6.2.1.3, EC 6.2.1.15
   CoA + atp c10h12n5o13p3 + arachidonic acid -> amp c10h12n5o7p + diphosphate + c20:4-coa  (endoplasmic reticulum)
   Genes: Acsl4 or Acsl3 or Acsbg2 or Slc27a2 or Acsl1 or Acsl6 or Acsl5

1198. EC:6.2.1.3
   CoA + atp c10h12n5o13p3 + hexadecenoate (n-c16:1) -> amp c10h12n5o7p + diphosphate + hexadec-2-enoyl-CoA  (endoplasmic reticulum)
   Genes: Acsl4 or Acsl3 or Acsbg2 or Slc27a2 or Acsl1 or Acsl6 or Acsl5

1199. fatty-acyl-CoA elongase (n-C18:1CoA)
   H+ + hexadec-2-enoyl-CoA + malonyl-coa -> co2 + CoA + 3-oxo-(9Z)-octadecenoyl-CoA  (endoplasmic reticulum)
   Genes: LOC100763438 or Elovl5

1200. Hydroxysteroid 17-Beta Dehydrogenase 2 (n-C18:1CoA)
   H+ + NADPH + 3-oxo-(9Z)-octadecenoyl-CoA <-> NADP+ + (S)-3-hyroxy-(9Z)-octadecenoyl-CoA  (endoplasmic reticulum)

1201. Hydroxy-Acyl-CoA Dehydrogenase (n-C18:1CoA)
   (S)-3-hyroxy-(9Z)-octadecenoyl-CoA <-> h2o + (2E,9Z)-octadecadienoyl-CoA(4-)  (endoplasmic reticulum)
   Genes: Ehhadh

1202. Malonoyl-CoA:L-carnitine O-malonoyltransferase
   H+ + l-carnitine + malonyl-coa <-> CoA + Malonylcarnitine  (endoplasmic reticulum)
   Genes: Cpt1a or Cpt2

1203. Malonoyl-CoA:L-carnitine O-malonoyltransferase
   CoA + Malonylcarnitine -> H+ + l-carnitine + malonyl coa c24h33n7o19p3s  (mitochondrion)
   Genes: Crat or Cpt2

1204. Malonyl-CoA Decarboxylase, mitochondrial, EC 4.1.1.9
   H+ + malonyl coa c24h33n7o19p3s -> acetyl-coa + co2  (mitochondrion)
   Genes: Mlycd

1205. Malonoyl-CoA:L-carnitine O-malonoyltransferase
   CoA + Malonylcarnitine -> H+ + l-carnitine + malonyl coa c24h33n7o19p3s  (peroxisome)
   Genes: Crat or Crot

1206. carnitine dimethyl nonanoyl transferase, revsible, peroxisomal
   l-carnitine + 4,8 dimethylnonanoyl-coa <-> CoA + 4,8 dimethylnonanoyl carnitine  (peroxisome)
   Genes: Crat or Crot

1207. carnitine O-aceyltransferase, peroxisomal
   l-carnitine + propanoyl-coa <-> CoA + propionyl-carnitine  (peroxisome)
   Genes: Crat

1208. linoleoyl-CoA:L-carnitine O-linoleoyltransferase
   l-carnitine + linoleic coenzyme a -> CoA + linoleyl carnitine  (peroxisome)
   Genes: Cpt1a and Cpt2

1209. Malonyl-CoA Decarboxylase peroxisomal, EC 4.1.1.9
   H+ + malonyl coa c24h33n7o19p3s -> acetyl-coa + co2  (peroxisome)
   Genes: Mlycd

1210. acyl-CoA oxidase (n-6,C18:2)
   o2 + linoleic coenzyme a -> hydrogen peroxide + trans,cis,cis-2,9,12-octadecatrienoyl coenzyme a  (peroxisome)
   Genes: Acox1

1211. RE1516X
   FAD + linoleic coenzyme a <-> FADH2 + trans,cis,cis-2,9,12-octadecatrienoyl coenzyme a  (peroxisome)
   Genes: Acox1 or Acox3

1212. acyl-CoA oxidase (n-6,C18:3)
   o2 + gamma-linolenoyl-coa -> hydrogen peroxide + (2Z,6Z,9Z,12Z)-octadecatetraenoyl-CoA  (peroxisome)
   Genes: Acox1

1213. acyl-CoA oxidase (n-6,C20:3)
   o2 + dihomo-gamma-linolenyl coenzyme a -> hydrogen peroxide + (2E,8Z,11Z,14Z)-icosatetraenoyl-CoA(4-)  (peroxisome)
   Genes: Acox1

1214. 3-hydroxyacyl-CoA dehydratase (n-6,C20:3)
   h2o + (2E,8Z,11Z,14Z)-icosatetraenoyl-CoA(4-) <-> 3(s)-hydroxy-dihomo-gama-linolenoyl coenzyme a  (peroxisome)
   Genes: Ehhadh

1215. 3-hydroxyacyl-CoA dehydrogenase (n-6,C20:3)
   NAD+ + 3(s)-hydroxy-dihomo-gama-linolenoyl coenzyme a -> H+ + NADH + 3-oxo-dihomo-gama-linolenoyl-coa  (peroxisome)
   Genes: Hsd17b4 or Ehhadh

1216. acetyl-CoA C-acyltransferase (n-6,C20:3)
   CoA + 3-oxo-dihomo-gama-linolenoyl-coa -> acetyl-coa + gamma-linolenoyl-coa  (peroxisome)
   Genes: LOC100754813 or LOC100753943 or Scp2

1217. peroxisomal acyl-CoA thioesterase (C18:31)
   h2o + gamma-linolenoyl-coa -> H+ + CoA + gamma-linolenate  (peroxisome)
   Genes: Them5 or LOC100773433

1218. fatty-acid--CoA ligase (n-C18:31)
   CoA + atp c10h12n5o13p3 + gamma-linolenate -> diphosphate + amp c10h12n5o7p + gamma-linolenoyl-coa  (peroxisome)
   Genes: Acsl1 or Acsl3 or Acsl4 or Acsl5 or Acsl6 or Acsbg1 or Acsbg2 or LOC100773414

1219. Acyl Coenzyme A Oxidase
   o2 + gamma-linolenoyl-coa -> hydrogen peroxide + 2e,6z,9z,12z-octadecatetraenoyl coenzyme a  (peroxisome)
   Genes: Acox3 or Acox1

1220. mitochondrial acyl-CoA thioesterase (C18:13)
   h2o + linoleic coenzyme a -> CoA + H+ + Linoleic Acid  (mitochondrion)
   Genes: Acot7 or Acot11 or Acot13 or Them4 or Them5

1221. Long-Chain-Fatty-Acid- Coenzyme A Ligase
   CoA + atp c10h12n5o13p3 + Linoleic Acid <-> amp c10h12n5o7p + diphosphate + linoleic coenzyme a  (mitochondrion)
   Genes: Acsl4 or Acsl3 or Acsl1 or Acsl5 or Acsl6

1222. peroxisomal acyl-CoA thioesterase (C18:13)
   h2o + linoleic coenzyme a -> H+ + CoA + Linoleic Acid  (peroxisome)
   Genes: Them5 or LOC100773433

1223. fatty-acid--CoA ligase (n-C18:21)
   CoA + atp c10h12n5o13p3 + Linoleic Acid -> diphosphate + amp c10h12n5o7p + linoleic coenzyme a  (peroxisome)
   Genes: Acsl1 or Acsl3 or Acsl4 or Acsl5 or Acsl6 or Acsbg1 or Acsbg2 or LOC100773414

1224. peroxisomal acyl-CoA thioesterase (C18:32)
   h2o + (9Z,12Z,15Z-Octadecatrienoyl) coenzyme A -> H+ + CoA + alpha-linolenate  (peroxisome)
   Genes: Them5 or LOC100773433

1225. fatty-acid--CoA ligase (n-C18:32)
   CoA + atp c10h12n5o13p3 + alpha-linolenate -> diphosphate + amp c10h12n5o7p + (9Z,12Z,15Z-Octadecatrienoyl) coenzyme A  (peroxisome)
   Genes: Acsl1 or Acsl3 or Acsl4 or Acsl5 or Acsl6 or Acsbg1 or Acsbg2 or LOC100773414

1226. peroxisomal acyl-CoA thioesterase (C20:31)
   h2o + dihomo-gamma-linolenyl coenzyme a -> H+ + CoA + dihomo-gamma-linolenic acid (n-6)  (peroxisome)
   Genes: Them5 or LOC100773433

1227. fatty-acid--CoA ligase (n-C20:3)
   CoA + atp c10h12n5o13p3 + dihomo-gamma-linolenic acid (n-6) -> diphosphate + amp c10h12n5o7p + dihomo-gamma-linolenyl coenzyme a  (peroxisome)
   Genes: Acsl1 or Acsl3 or Acsl4 or Acsl5 or Acsl6 or Acsbg2 or LOC100773414

1228. alpha-Methylacyl-CoA racemase (pristanoyl-CoA)
   pristanoyl-coa; 2,6,10,14-tetramethylpentadecanoyl-coa <-> (2s)-pristanoyl coenzyme a  (peroxisome)
   Genes: LOC100758278

1229. Alpha-Methylacyl Coenzyme A Racemase
   (2s)-pristanoyl coenzyme a <-> (2r)-pristanoyl coenzyme a  (peroxisome)
   Genes: LOC100758278

1230. Alpha-Methylacyl Coenzyme A Racemase
   (2r)-pristanoyl coenzyme a <-> pristanoyl-coa; 2,6,10,14-tetramethylpentadecanoyl-coa  (peroxisome)
   Genes: LOC100758278

1231. electron transfer flavoprotein
   FADH2 + electron transfer flavoprotein oxidized -> FAD + electron transfer flavoprotein reduced  (mitochondrion)
   Genes: Etfa and Etfb

1232. Electron transfer flavoprotein-ubiquinone oxidoreductase
   ubiquinone-10 + electron transfer flavoprotein reduced -> ubiquinol-10 + electron transfer flavoprotein oxidized  (mitochondrion)
   Genes: Etfdh

1233. fatty-acid--CoA ligase (hexadecenoate)
   atp c10h12n5o13p3 + CoA + hexadecenoate (n-c16:1) <-> amp c10h12n5o7p + diphosphate + hexadec-2-enoyl-CoA  (cytosol)
   Genes: Acsl1 or Acsl3 or Acsbg1 or Acsl4 or Acsl6 or LOC100772169 or Acsbg2 or Acsl5 or LOC100773414 or Slc27a3

1234. acyl-CoA thioesterase (C16:1)
   h2o + hexadec-2-enoyl-CoA -> H+ + CoA + hexadecenoate (n-c16:1)  (cytosol)
   Genes: Acot7 or Acot11 or Acot13 or LOC100773433

1235. EC:6.2.1.3
   atp c10h12n5o13p3 + CoA + hexadecenoate (n-c16:1) -> amp c10h12n5o7p + diphosphate + trans-hexadec-2-enoyl-coa  (cytosol)
   Genes: Acsl4 or Acsl3 or Acsbg2 or Slc27a2 or Acsl1 or Acsl6 or Acsl5

1236. fatty-acid--CoA ligase, EC 6.2.1.3
   atp c10h12n5o13p3 + CoA + Linoleic Acid -> amp c10h12n5o7p + diphosphate + linoleic coenzyme a  (cytosol)
   Genes: Acsl1 or Acsl3 or Acsbg1 or Acsl4 or Acsl6 or LOC100772169 or Acsbg2 or Acsl5 or LOC100773414 or Slc27a3

1237. acyl-CoA thioesterase (C18:13)
   h2o + linoleic coenzyme a -> H+ + CoA + Linoleic Acid  (cytosol)
   Genes: Acot7 or Acot11 or Acot13 or LOC100773433

1238. fatty-acid--CoA ligase
   atp c10h12n5o13p3 + CoA + gamma-linolenic acid -> amp c10h12n5o7p + diphosphate + gamma-linolenoyl-coa  (cytosol)
   Genes: Acsl1 or Acsl3 or Acsbg1 or Acsl4 or Acsl6 or LOC100772169 or Acsbg2 or Acsl5 or LOC100773414 or Slc27a3

1239. acyl-CoA thioesterase (C18:31)
   h2o + gamma-linolenoyl-coa -> H+ + CoA + gamma-linolenic acid  (cytosol)
   Genes: Acot7 or Acot11 or Acot13 or LOC100773433

1240. fatty-acid--CoA ligase
   atp c10h12n5o13p3 + CoA + dihomo-gamma-linolenic acid (n-6) -> amp c10h12n5o7p + diphosphate + dihomo-gamma-linolenyl coenzyme a  (cytosol)
   Genes: Acsl1 or Acsl3 or Acsl4 or Acsl5 or Acsl6 or Acsbg2 or LOC100773414

1241. acyl-CoA thioesterase (C20:31)
   h2o + dihomo-gamma-linolenyl coenzyme a -> H+ + CoA + dihomo-gamma-linolenic acid (n-6)  (cytosol)
   Genes: Acot7 or Acot11 or Acot13 or LOC100773433

1242. HMR 2380
   H+ + o2 + NADPH + dihomo-gamma-linolenyl coenzyme a -> 2 h2o + NADP+ + c20:4-coa  (cytosol)
   Genes: Fads2 or Fads1 or Fads3

1243. acyl-CoA thioesterase (C20:4)
   h2o + c20:4-coa -> H+ + CoA + arachidonic acid  (cytosol)
   Genes: Acot7 or Acot11 or Acot13 or LOC100773433

1244. fatty-acid--CoA ligase, EC 6.2.1.15
   atp c10h12n5o13p3 + CoA + arachidonic acid -> amp c10h12n5o7p + diphosphate + c20:4-coa  (cytosol)
   Genes: Acsl1 or Acsl5 or Acsl6

1245. fatty-acid--CoA ligase
   atp c10h12n5o13p3 + CoA + eicosatetranoic acid -> amp c10h12n5o7p + diphosphate + eicosatetranoyl coenzyme a  (cytosol)
   Genes: Acsl1 or Acsl3 or Acsl4 or Acsl5 or Acsl6 or Acsbg1 or Slc27a6

1246. Palmitoyl Coenzyme A Hydrolase
   h2o + eicosatetranoyl coenzyme a -> H+ + CoA + eicosatetranoic acid  (cytosol)
   Genes: LOC100753222 or LOC100753824 or Acot7 or Baat or LOC100756541 or Them5 or Them4 or LOC100772859 or LOC100773433 or LOC118238884

1247. HMR 2484
   H+ + o2 + NADPH + eicosatetranoyl coenzyme a -> 2 h2o + NADP+ + timnodonyl coenzyme a  (cytosol)
   Genes: Fads2 or Fads1 or Fads3

1248. Palmitoyl Coenzyme A Hydrolase
   h2o + timnodonyl coenzyme a -> H+ + CoA + 5,8,11,14,17-eicosapentenoic acid  (cytosol)
   Genes: LOC100753222 or LOC100753824 or Acot7 or Baat or LOC100756541 or Them5 or Them4 or LOC100772859 or LOC100773433 or LOC118238884

1249. fatty-acid--CoA ligase
   atp c10h12n5o13p3 + CoA + 5,8,11,14,17-eicosapentenoic acid -> amp c10h12n5o7p + diphosphate + timnodonyl coenzyme a  (cytosol)
   Genes: Acsl1 or Acsl3 or Acsl4 or Acsl5 or Acsl6 or Acsbg1 or Slc27a6

1250. Prostaglandin-Endoperoxide Synthase
   H+ + 2 o2 + NADPH + 5,8,11,14,17-eicosapentenoic acid -> h2o + NADP+ + pgh3  (cytosol)
   Genes: Ptgs2 or Ptgs1 or Tbcb

1251. fatty-acid--CoA ligase
   atp c10h12n5o13p3 + CoA + docosa-4,7,10,13,16-pentaenoic acid (n-6) -> amp c10h12n5o7p + diphosphate + docosa-4,7,10,13,16-pentaenoyl coenzyme a  (cytosol)
   Genes: Acsl1 or Acsl3 or Slc27a2 or Slc27a2 or Acsl4 or Acsl6 or LOC100772169 or Acsbg2 or Acsl5 or LOC100773414

1252. Palmitoyl Coenzyme A Hydrolase
   h2o + docosa-4,7,10,13,16-pentaenoyl coenzyme a -> H+ + CoA + docosa-4,7,10,13,16-pentaenoic acid (n-6)  (cytosol)
   Genes: LOC100753222 or LOC100753824 or Acot7 or Baat or LOC100756541 or Them5 or Them4 or LOC100772859 or LOC100773433 or LOC118238884

1253. fatty-acid--CoA ligase
   atp c10h12n5o13p3 + CoA + clupanodonic acid -> amp c10h12n5o7p + diphosphate + clupanodonyl coa  (cytosol)
   Genes: Acsl1 or Acsl3 or Slc27a2 or Slc27a2 or Acsl4 or Acsl6 or LOC100772169 or Acsbg2 or Acsl5 or LOC100773414

1254. Palmitoyl Coenzyme A Hydrolase
   h2o + clupanodonyl coa -> H+ + CoA + clupanodonic acid  (cytosol)
   Genes: LOC100753222 or LOC100753824 or Acot7 or Baat or LOC100756541 or Them5 or Them4 or LOC100772859 or LOC100773433 or LOC118238884

1255. fatty-acid--CoA ligase
   atp c10h12n5o13p3 + CoA + cervonic acid, c22:6 n-3 -> amp c10h12n5o7p + diphosphate + cervonyl coenzyme a  (cytosol)
   Genes: Acsl3 or Acsl1

1256. acyl-coenzyme A thioesterase (n-C22:6CoA)
   h2o + cervonyl coenzyme a -> H+ + CoA + cervonic acid, c22:6 n-3  (cytosol)
   Genes: Acot7 or Acot11 or Acot13 or LOC100773433

1257. fatty-acid--CoA ligase
   atp c10h12n5o13p3 + CoA + lignoceric acid -> amp c10h12n5o7p + diphosphate + Lignoceroyl coenzyme A  (cytosol)
   Genes: Acsf3 or Slc27a1 or Acsbg2 or LOC100773414 or Slc27a2 or Slc27a3 or Slc27a4 or Slc27a5 or Slc27a6

1258. acyl-CoA thioesterase (C24:0)
   h2o + Lignoceroyl coenzyme A -> H+ + CoA + lignoceric acid  (cytosol)
   Genes: Acot7 or Acot11 or Acot13 or LOC100773433 or Acot6

1259. fatty-acid--CoA ligase
   atp c10h12n5o13p3 + CoA + nervonic acid -> amp c10h12n5o7p + diphosphate + nervonyl coenzyme a  (cytosol)
   Genes: Slc27a1 or Slc27a2 or Slc27a3 or Slc27a4 or Slc27a5 or Slc27a6

1260. acyl-coenzyme A thioesterase (n-C24:1CoA)
   h2o + nervonyl coenzyme a -> H+ + CoA + nervonic acid  (cytosol)
   Genes: Acot7 or Acot11 or Acot13 or LOC100773433

1261. fatty-acid--CoA ligase
   atp c10h12n5o13p3 + CoA + tetracosatetraenoic acid n-6 -> amp c10h12n5o7p + diphosphate + tetracosatetraenoyl coenzyme a  (cytosol)
   Genes: Slc27a1 or Slc27a2 or Slc27a3 or Slc27a4 or Slc27a5 or Slc27a6

1262. Palmitoyl Coenzyme A Hydrolase
   h2o + tetracosatetraenoyl coenzyme a -> H+ + CoA + tetracosatetraenoic acid n-6  (cytosol)
   Genes: LOC100753222 or LOC100753824 or Acot7 or Baat or LOC100756541 or Them5 or Them4 or LOC100772859 or LOC100773433 or LOC118238884

1263. fatty-acid--CoA ligase
   atp c10h12n5o13p3 + CoA + tetracosapentaenoic acid, n-6 -> amp c10h12n5o7p + diphosphate + tetracosapentaenoyl coenzyme a, n-6  (cytosol)
   Genes: Slc27a1 or Slc27a2 or Slc27a3 or Slc27a4 or Slc27a5 or Slc27a6

1264. Palmitoyl Coenzyme A Hydrolase
   h2o + tetracosapentaenoyl coenzyme a, n-6 -> H+ + CoA + tetracosapentaenoic acid, n-6  (cytosol)
   Genes: LOC100753222 or LOC100753824 or Acot7 or Baat or LOC100756541 or Them5 or Them4 or LOC100772859 or LOC100773433 or LOC118238884

1265. fatty-acid--CoA ligase
   atp c10h12n5o13p3 + CoA + tetracosapentaenoic acid, n-3 -> amp c10h12n5o7p + diphosphate + tetracosapentaenoyl coenzyme a, n-3  (cytosol)
   Genes: Slc27a1 or Slc27a2 or Slc27a3 or Slc27a4 or Slc27a5 or Slc27a6

1266. Palmitoyl Coenzyme A Hydrolase
   h2o + tetracosapentaenoyl coenzyme a, n-3 -> H+ + CoA + tetracosapentaenoic acid, n-3  (cytosol)
   Genes: LOC100753222 or LOC100753824 or Acot7 or Baat or LOC100756541 or Them5 or Them4 or LOC100772859 or LOC100773433 or LOC118238884

1267. fatty-acid--CoA ligase
   atp c10h12n5o13p3 + CoA + tetracosahexaenoic acid, n-3 -> amp c10h12n5o7p + diphosphate + tetracosahexaenoyl coenzyme a  (cytosol)
   Genes: Slc27a1 or Slc27a2 or Slc27a3 or Slc27a4 or Slc27a5 or Slc27a6

1268. Palmitoyl Coenzyme A Hydrolase
   h2o + tetracosahexaenoyl coenzyme a -> H+ + CoA + tetracosahexaenoic acid, n-3  (cytosol)
   Genes: LOC100753222 or LOC100753824 or Acot7 or Baat or LOC100756541 or Them5 or Them4 or LOC100772859 or LOC100773433 or LOC118238884

1269. Long-Chain-Fatty-Acid Coenzyme A Ligase
   atp c10h12n5o13p3 + CoA + 10z-heptadecenoic acid <-> amp c10h12n5o7p + diphosphate + 10z-heptadecenoyl coenzyme a  (cytosol)
   Genes: Acsl4 or Acsbg1 or Acsl3 or Acsbg2 or Slc27a2 or Acsl1 or Acsl6 or Acsl5

1270. Palmitoyl Coenzyme A Hydrolase
   h2o + 10z-heptadecenoyl coenzyme a -> H+ + CoA + 10z-heptadecenoic acid  (cytosol)
   Genes: LOC100753222 or LOC100753824 or Acot7 or Baat or LOC100756541 or Them5 or Them4 or LOC100772859 or LOC100773433 or LOC118238884

1271. Long-Chain-Fatty-Acid Coenzyme A Ligase
   atp c10h12n5o13p3 + CoA + 9z-heptadecenoic acid <-> amp c10h12n5o7p + diphosphate + 9z-heptadecenoyl coenzyme a  (cytosol)
   Genes: Acsl4 or Acsbg1 or Acsl3 or Acsbg2 or Slc27a2 or Acsl1 or Acsl6 or Acsl5

1272. Palmitoyl Coenzyme A Hydrolase
   h2o + 9z-heptadecenoyl coenzyme a -> H+ + CoA + 9z-heptadecenoic acid  (cytosol)
   Genes: LOC100753222 or LOC100753824 or Acot7 or Baat or LOC100756541 or Them5 or Them4 or LOC100772859 or LOC100773433 or LOC118238884

1273. Long-Chain-Fatty-Acid Coenzyme A Ligase
   atp c10h12n5o13p3 + CoA + tricosanoic acid <-> amp c10h12n5o7p + diphosphate + tricosanoyl coenzyme a  (cytosol)
   Genes: Acsl4 or Acsbg1 or Acsl3 or Acsbg2 or Slc27a2 or Acsl1 or Acsl6 or Acsl5

1274. Palmitoyl Coenzyme A Hydrolase
   h2o + tricosanoyl coenzyme a -> H+ + CoA + tricosanoic acid  (cytosol)
   Genes: LOC100753222 or LOC100753824 or Acot7 or Baat or LOC100756541 or Them5 or Them4 or LOC100772859 or LOC100773433 or LOC118238884

1275. Long-Chain-Fatty-Acid Coenzyme A Ligase
   atp c10h12n5o13p3 + CoA + 11z,14z-eicosadienoic acid <-> amp c10h12n5o7p + diphosphate + cis,cis-11,14-eicosadienoyl-coa  (cytosol)
   Genes: Acsl4 or Acsbg1 or Acsl3 or Acsbg2 or Slc27a2 or Acsl1 or Acsl6 or Acsl5

1276. Palmitoyl Coenzyme A Hydrolase
   h2o + cis,cis-11,14-eicosadienoyl-coa -> H+ + CoA + 11z,14z-eicosadienoic acid  (cytosol)
   Genes: LOC100753222 or LOC100753824 or Acot7 or Baat or LOC100756541 or Them5 or Them4 or LOC100772859 or LOC100773433 or LOC118238884

1277. Long-Chain-Fatty-Acid Coenzyme A Ligase
   atp c10h12n5o13p3 + CoA + 13z,16z-docosadienoic acid <-> amp c10h12n5o7p + diphosphate + 13z,16z-docosadienoyl coenzyme a  (cytosol)
   Genes: Acsl4 or Acsbg1 or Acsl3 or Acsbg2 or Slc27a2 or Acsl1 or Acsl6 or Acsl5

1278. Palmitoyl Coenzyme A Hydrolase
   h2o + 13z,16z-docosadienoyl coenzyme a -> H+ + CoA + 13z,16z-docosadienoic acid  (cytosol)
   Genes: LOC100753222 or LOC100753824 or Acot7 or Baat or LOC100756541 or Them5 or Them4 or LOC100772859 or LOC100773433 or LOC118238884

Subsystem: FATTY ACID METABOLISM